One subsystem of SGB_021 (petemeng/metagenomics-best-practices), a genome-scale metabolic model of an organism or community that the file does not name: 9 reactions and 4 genes.

1. acetyl-CoA:2-oxoglutarate C-acetyltransferase (thioester-hydrolysing, carboxymethyl forming), EC 2.3.3.14
   H+ + CoA + Homocitrate ⇌ H2O + 2-Oxoglutarate + Acetyl-CoA  (cytosol)
   Genes: SGB_021__k141_45876_6
   MetaNetX MNXR106445

2. Isocitrate:NAD+ oxidoreductase (decarboxylating), EC 1.1.1.87, 1.1.1.286
   NAD + Isocitrate → CO2 + NADH + 2-Oxoglutarate  (cytosol)
   Genes: SGB_021__k141_48699_1
   KEGG R00709; MetaNetX MNXR100782

3. (1R,2S)-1-hydroxybutane-1,2,4-tricarboxylate:NAD+ oxidoreductase (decarboxylating), EC 1.1.1.87, 1.1.1.286
   NAD + Homoisocitrate → CO2 + NADH + 2-Oxoadipate  (cytosol)
   Genes: SGB_021__k141_48699_1
   KEGG R01934; MetaNetX MNXR107239

4. (1R,2S)-1-hydroxybutane-1,2,4-tricarboxylate:NAD+ oxidoreductase (decarboxylating), EC 1.1.1.87, 1.1.1.286
   NAD + Homoisocitrate ⇌ H+ + NADH + Oxaloglutarate  (cytosol)
   Genes: SGB_021__k141_48699_1
   KEGG R04862; MetaNetX MNXR100637

5. (1R,2S)-1-hydroxybutane-1,2,4-tricarboxylate:NAD+ oxidoreductase (decarboxylating), EC 1.1.1.87, 1.1.1.286
   H+ + Oxaloglutarate → CO2 + 2-Oxoadipate  (cytosol)
   Genes: SGB_021__k141_48699_1
   KEGG R01936; MetaNetX MNXR102234

6. cis-(homo)2aconitate hydrolase, EC 2.1.1.71
   H2O + cis-(homo)2aconitate ⇌ (-)threo-iso(homo)2citrate  (cytosol)
   Genes: SGB_021__k141_26148_3
   KEGG R10393; MetaNetX MNXR96661

7. Isocitrate:NAD+ oxidoreductase (decarboxylating), EC 1.1.1.87, 1.1.1.286
   NAD + D-threo-Isocitric acid → CO2 + NADH + 2-Oxoglutarate  (cytosol)
   Genes: SGB_021__k141_48699_1

8. Isocitrate:NAD+ oxidoreductase (decarboxylating), EC 1.1.1.87, 1.1.1.286
   NAD + D-erythro-Isocitric acid → CO2 + NADH + 2-Oxoglutarate  (cytosol)
   Genes: SGB_021__k141_48699_1

9. LysW-gamma-L-alpha-aminoadipate 6-semialdehyde:NADP+ 6-oxidoreductase (phosphorylating), EC 1.2.1.103
   H+ + NADPH + C-terminal-L-glutamyl-gamma-L-alpha-aminoadipate 6-phosphate(4-) → Phosphate + NADP + C-terminal-L-glutamyl-gamma-L-alpha-aminoadipate semialdehyde(2-)  (cytosol)
   Genes: SGB_021__k141_4822_3

Genes: SGB_021__k141_45876_6, SGB_021__k141_48699_1, SGB_021__k141_26148_3, SGB_021__k141_4822_3

Subsystem: L-lysine biosynthesis V